A KEGG organism pathway
Organism: Ruegeria sp. TM1040 (Prokaryotes > Bacteria > Alphaproteobacteria > Ruegeria)
Projected from a reference pathway through KEGG orthologs, so not all of it need apply to this organism.

[Reaction sequence 1]
1. Pyruvate => (S)-2-Acetolactate. (S)-2-Acetolactate + CO2 <=> 2 Pyruvate (R00226, EC 2.2.1.6). Catalysed by acetolactate synthase I/II/III large subunit: TM1040_0875, TM1040_1530, TM1040_1932, TM1040_3213; acetolactate synthase I/III small subunit: TM1040_0874.
2. (S)-2-Acetolactate <=> 3-Hydroxy-3-methyl-2-oxobutanoic acid (R05071, EC 1.1.1.86). Catalysed by ketol-acid reductoisomerase: TM1040_2303.
3. 3-Hydroxy-3-methyl-2-oxobutanoic acid => (R)-2,3-Dihydroxy-3-methylbutanoate. (R)-2,3-Dihydroxy-3-methylbutanoate + NADP+ <=> 3-Hydroxy-3-methyl-2-oxobutanoic acid + NADPH + H+ (R04440, EC 1.1.1.86). Catalysed by ketol-acid reductoisomerase: TM1040_2303.
Alternative to steps 2-3: (S)-2-Acetolactate => (R)-2,3-Dihydroxy-3-methylbutanoate. (R)-2,3-Dihydroxy-3-methylbutanoate + NADP+ <=> (S)-2-Acetolactate + NADPH + H+ (R04439, EC 1.1.1.86). Catalysed by ketol-acid reductoisomerase: TM1040_2303.
4. (R)-2,3-Dihydroxy-3-methylbutanoate => 3-Methyl-2-oxobutanoic acid. (R)-2,3-Dihydroxy-3-methylbutanoate <=> 3-Methyl-2-oxobutanoic acid + H2O (R04441, EC 4.2.1.9). Catalysed by dihydroxy-acid dehydratase: TM1040_2486.
5. 3-Methyl-2-oxobutanoic acid <=> L-Valine. L-Valine + 2-Oxoglutarate <=> 3-Methyl-2-oxobutanoic acid + L-Glutamate (R01214, EC 2.6.1.42). Catalysed by branched-chain amino acid aminotransferase: TM1040_2926, aminotransferase (TM1040_3729).
6. New starting compound: 2-Oxobutanoate => (S)-2-Aceto-2-hydroxybutanoate. Pyruvate + 2-Oxobutanoate <=> (S)-2-Aceto-2-hydroxybutanoate + CO2 (R08648, EC 2.2.1.6). Catalysed by acetolactate synthase I/II/III large subunit: TM1040_0875, TM1040_1530, TM1040_1932, TM1040_3213; acetolactate synthase I/III small subunit: TM1040_0874.
7. (S)-2-Aceto-2-hydroxybutanoate <=> (R)-3-Hydroxy-3-methyl-2-oxopentanoate (R05069, EC 1.1.1.86). Catalysed by ketol-acid reductoisomerase: TM1040_2303.
8. (R)-3-Hydroxy-3-methyl-2-oxopentanoate => (R)-2,3-Dihydroxy-3-methylpentanoate. (R)-2,3-Dihydroxy-3-methylpentanoate + NADP+ <=> (R)-3-Hydroxy-3-methyl-2-oxopentanoate + NADPH + H+ (R05068, EC 1.1.1.86). Catalysed by ketol-acid reductoisomerase: TM1040_2303.
9. (R)-2,3-Dihydroxy-3-methylpentanoate => (S)-3-Methyl-2-oxopentanoic acid. (R)-2,3-Dihydroxy-3-methylpentanoate <=> (S)-3-Methyl-2-oxopentanoic acid + H2O (R05070, EC 4.2.1.9). Catalysed by dihydroxy-acid dehydratase: TM1040_2486.
10. (S)-3-Methyl-2-oxopentanoic acid <=> L-Isoleucine. L-Isoleucine + 2-Oxoglutarate <=> (S)-3-Methyl-2-oxopentanoic acid + L-Glutamate (R02199, EC 2.6.1.42). Catalysed by branched-chain amino acid aminotransferase: TM1040_2926, aminotransferase.

[Reaction sequence 2]
1. L-Aspartate => 4-Phospho-L-aspartate. ATP + L-Aspartate <=> ADP + 4-Phospho-L-aspartate (R00480, EC 2.7.2.4). Catalysed by aspartate kinase: TM1040_0554, TM1040_1934.
2. 4-Phospho-L-aspartate => L-Aspartate 4-semialdehyde. L-Aspartate 4-semialdehyde + Orthophosphate + NADP+ <=> 4-Phospho-L-aspartate + NADPH + H+ (R02291, EC 1.2.1.11). Catalysed by aspartate-semialdehyde dehydrogenase: TM1040_3459.
3. L-Aspartate 4-semialdehyde => (2S,4S)-4-Hydroxy-2,3,4,5-tetrahydrodipicolinate. L-Aspartate 4-semialdehyde + Pyruvate <=> (2S,4S)-4-Hydroxy-2,3,4,5-tetrahydrodipicolinate + H2O (R10147, EC 4.3.3.7). Catalysed by 4-hydroxy-tetrahydrodipicolinate synthase: TM1040_0150, TM1040_1594.
4. (2S,4S)-4-Hydroxy-2,3,4,5-tetrahydrodipicolinate => 2,3,4,5-Tetrahydrodipicolinate. 2,3,4,5-Tetrahydrodipicolinate + NAD+ + H2O <=> (2S,4S)-4-Hydroxy-2,3,4,5-tetrahydrodipicolinate + NADH + H+ (R04198, EC 1.17.1.8). Catalysed by 4-hydroxy-tetrahydrodipicolinate reductase: TM1040_0087. Alternatively: 2,3,4,5-Tetrahydrodipicolinate + NADP+ + H2O <=> (2S,4S)-4-Hydroxy-2,3,4,5-tetrahydrodipicolinate + NADPH + H+ (R04199, EC 1.17.1.8). Catalysed by 4-hydroxy-tetrahydrodipicolinate reductase: TM1040_0087.
5. 2,3,4,5-Tetrahydrodipicolinate => N-Succinyl-2-L-amino-6-oxoheptanedioate. Succinyl-CoA + 2,3,4,5-Tetrahydrodipicolinate + H2O <=> CoA + N-Succinyl-2-L-amino-6-oxoheptanedioate (R04365, EC 2.3.1.117). Catalysed by 2,3,4,5-tetrahydropyridine-2,6-dicarboxylate N-succinyltransferase: TM1040_3009.
6. N-Succinyl-2-L-amino-6-oxoheptanedioate => N-Succinyl-LL-2,6-diaminoheptanedioate. N-Succinyl-LL-2,6-diaminoheptanedioate + 2-Oxoglutarate <=> N-Succinyl-2-L-amino-6-oxoheptanedioate + L-Glutamate (R04475, EC 2.6.1.17). Catalysed by acetylornithine/N-succinyldiaminopimelate aminotransferase: TM1040_0665.
7. N-Succinyl-LL-2,6-diaminoheptanedioate => LL-2,6-Diaminoheptanedioate. N-Succinyl-LL-2,6-diaminoheptanedioate + H2O <=> Succinate + LL-2,6-Diaminoheptanedioate (R02734, EC 3.5.1.18). Catalysed by succinyl-diaminopimelate desuccinylase: TM1040_2996, TM1040_3116.
8. LL-2,6-Diaminoheptanedioate <=> meso-2,6-Diaminoheptanedioate (R02735, EC 5.1.1.7). Catalysed by diaminopimelate epimerase: TM1040_2809.
9. meso-2,6-Diaminoheptanedioate => L-Lysine. meso-2,6-Diaminoheptanedioate <=> L-Lysine + CO2 (R00451, EC 4.1.1.20). Catalysed by diaminopimelate decarboxylase: TM1040_3495.

[Reaction sequence 3]
1. Phosphoenolpyruvate + D-Erythrose 4-phosphate => 2-Dehydro-3-deoxy-D-arabino-heptonate 7-phosphate. Phosphoenolpyruvate + D-Erythrose 4-phosphate + H2O <=> 2-Dehydro-3-deoxy-D-arabino-heptonate 7-phosphate + Orthophosphate (R01826, EC 2.5.1.54). Catalysed by 3-deoxy-7-phosphoheptulonate synthase: TM1040_0286, TM1040_1269.
2. 2-Dehydro-3-deoxy-D-arabino-heptonate 7-phosphate => 3-Dehydroquinate. 2-Dehydro-3-deoxy-D-arabino-heptonate 7-phosphate <=> 3-Dehydroquinate + Orthophosphate (R03083, EC 4.2.3.4). Catalysed by 3-dehydroquinate synthase: TM1040_1432.
3. 3-Dehydroquinate => 3-Dehydroshikimate. 3-Dehydroquinate <=> 3-Dehydroshikimate + H2O (R03084, EC 4.2.1.10). Catalysed by 3-dehydroquinate dehydratase II: aroQ (TM1040_0337).
4. 3-Dehydroshikimate => Shikimate. Shikimate + NADP+ <=> 3-Dehydroshikimate + NADPH + H+ (R02413, EC 1.1.1.25). Catalysed by shikimate dehydrogenase: aroE (TM1040_2860).
5. Shikimate => Shikimate 3-phosphate. ATP + Shikimate <=> ADP + Shikimate 3-phosphate (R02412, EC 2.7.1.71). Catalysed by shikimate kinase: aroK (TM1040_1431).
6. Shikimate 3-phosphate => 5-O-(1-Carboxyvinyl)-3-phosphoshikimate. Phosphoenolpyruvate + Shikimate 3-phosphate <=> Orthophosphate + 5-O-(1-Carboxyvinyl)-3-phosphoshikimate (R03460, EC 2.5.1.19). Catalysed by 3-phosphoshikimate 1-carboxyvinyltransferase: aroA (TM1040_0199).
7. 5-O-(1-Carboxyvinyl)-3-phosphoshikimate => Chorismate. 5-O-(1-Carboxyvinyl)-3-phosphoshikimate <=> Chorismate + Orthophosphate (R01714, EC 4.2.3.5). Catalysed by chorismate synthase: aroC (TM1040_2819).

[Reaction sequence 4]
1. Chorismate => Anthranilate. Chorismate + Ammonia <=> Anthranilate + Pyruvate + H2O (R00985, EC 4.1.3.27). Catalysed by anthranilate synthase component I: TM1040_1143; anthranilate synthase component II: TM1040_1141. Alternatively: Chorismate + L-Glutamine <=> Anthranilate + Pyruvate + L-Glutamate (R00986, EC 4.1.3.27). Catalysed by anthranilate synthase component I: TM1040_1143; anthranilate synthase component II: TM1040_1141.
2. Anthranilate => N-(5-Phospho-D-ribosyl)anthranilate. N-(5-Phospho-D-ribosyl)anthranilate + Diphosphate <=> Anthranilate + 5-Phospho-alpha-D-ribose 1-diphosphate (R01073, EC 2.4.2.18). Catalysed by anthranilate phosphoribosyltransferase: TM1040_1140.
3. N-(5-Phospho-D-ribosyl)anthranilate <=> 1-(2-Carboxyphenylamino)-1-deoxy-D-ribulose 5-phosphate (R03509, EC 5.3.1.24). Catalysed by phosphoribosylanthranilate isomerase: TM1040_0204.
4. 1-(2-Carboxyphenylamino)-1-deoxy-D-ribulose 5-phosphate => Indoleglycerol phosphate. 1-(2-Carboxyphenylamino)-1-deoxy-D-ribulose 5-phosphate <=> Indoleglycerol phosphate + CO2 + H2O (R03508, EC 4.1.1.48). Catalysed by indole-3-glycerol phosphate synthase: TM1040_1138.
5. Indoleglycerol phosphate => L-Tryptophan. L-Serine + Indoleglycerol phosphate <=> L-Tryptophan + D-Glyceraldehyde 3-phosphate + H2O (R02722, EC 4.2.1.20). Catalysed by tryptophan synthase alpha chain: TM1040_0222; tryptophan synthase beta chain: TM1040_0206.

[Reaction sequence 5]
1. L-Glutamate => N-Acetyl-L-glutamate. Acetyl-CoA + L-Glutamate <=> CoA + N-Acetyl-L-glutamate (R00259, EC 2.3.1.1). Catalysed by glutamate N-acetyltransferase / amino-acid N-acetyltransferase: TM1040_2915.
2. N-Acetyl-L-glutamate => N-Acetyl-L-glutamate 5-phosphate. ATP + N-Acetyl-L-glutamate <=> ADP + N-Acetyl-L-glutamate 5-phosphate (R02649, EC 2.7.2.8). Catalysed by acetylglutamate kinase: TM1040_0301.
3. N-Acetyl-L-glutamate 5-phosphate => N-Acetyl-L-glutamate 5-semialdehyde. N-Acetyl-L-glutamate 5-semialdehyde + Orthophosphate + NADP+ <=> N-Acetyl-L-glutamate 5-phosphate + NADPH + H+ (R03443, EC 1.2.1.38). Catalysed by N-acetyl-gamma-glutamyl-phosphate reductase: TM1040_1123.
4. N-Acetyl-L-glutamate 5-semialdehyde => N-Acetylornithine. N-Acetylornithine + 2-Oxoglutarate <=> N-Acetyl-L-glutamate 5-semialdehyde + L-Glutamate (R02283, EC 2.6.1.11). Catalysed by acetylornithine/N-succinyldiaminopimelate aminotransferase: TM1040_0665.
5. N-Acetylornithine => L-Ornithine. N-Acetylornithine + H2O <=> Acetate + L-Ornithine (R00669, EC 3.5.1.16). Catalysed by acetylornithine deacetylase: TM1040_0717, TM1040_3265. Alternatively: N-Acetylornithine + L-Glutamate <=> L-Ornithine + N-Acetyl-L-glutamate (R02282, EC 2.3.1.35). Catalysed by glutamate N-acetyltransferase / amino-acid N-acetyltransferase: TM1040_2915.

[Reaction sequence 6]
1. Glycerone phosphate <=> D-Glyceraldehyde 3-phosphate. D-Glyceraldehyde 3-phosphate <=> Glycerone phosphate (R01015, EC 5.3.1.1). Catalysed by triosephosphate isomerase (TIM): TM1040_0764.
2. D-Glyceraldehyde 3-phosphate <=> 3-Phospho-D-glyceroyl phosphate. D-Glyceraldehyde 3-phosphate + Orthophosphate + NAD+ <=> 3-Phospho-D-glyceroyl phosphate + NADH + H+ (R01061, EC 1.2.1.12). Catalysed by glyceraldehyde 3-phosphate dehydrogenase (phosphorylating): TM1040_0417, TM1040_1111, TM1040_2394.
3. 3-Phospho-D-glyceroyl phosphate <=> 3-Phospho-D-glycerate. ATP + 3-Phospho-D-glycerate <=> ADP + 3-Phospho-D-glyceroyl phosphate (R01512, EC 2.7.2.3). Catalysed by phosphoglycerate kinase: TM1040_1084.
4. 3-Phospho-D-glycerate <=> 2-Phospho-D-glycerate. 2-Phospho-D-glycerate <=> 3-Phospho-D-glycerate (R01518, EC 5.4.2.12). Catalysed by 2,3-bisphosphoglycerate-independent phosphoglycerate mutase: gpmI (TM1040_2757).
5. 2-Phospho-D-glycerate <=> Phosphoenolpyruvate. 2-Phospho-D-glycerate <=> Phosphoenolpyruvate + H2O (R00658, EC 4.2.1.11). Catalysed by enolase 1/2/3: eno (TM1040_0931).
6. Phosphoenolpyruvate => Pyruvate. ATP + Pyruvate <=> ADP + Phosphoenolpyruvate (R00200, EC 2.7.1.40). Catalysed by pyruvate kinase: TM1040_2516.

[Reaction sequence 7]
1. D-Fructose 6-phosphate + D-Glyceraldehyde 3-phosphate <=> D-Erythrose 4-phosphate + D-Xylulose 5-phosphate (R01067, EC 2.2.1.1). Catalysed by transketolase: TM1040_1113.
2. D-Erythrose 4-phosphate + D-Fructose 6-phosphate <=> Sedoheptulose 7-phosphate + D-Glyceraldehyde 3-phosphate. Sedoheptulose 7-phosphate + D-Glyceraldehyde 3-phosphate <=> D-Erythrose 4-phosphate + D-Fructose 6-phosphate (R08575, EC 2.2.1.2). Catalysed by transaldolase: TM1040_2379.
3. Sedoheptulose 7-phosphate + D-Glyceraldehyde 3-phosphate <=> D-Ribose 5-phosphate + D-Xylulose 5-phosphate (R01641, EC 2.2.1.1). Catalysed by transketolase: TM1040_1113.
4. D-Xylulose 5-phosphate <=> D-Ribulose 5-phosphate. D-Ribulose 5-phosphate <=> D-Xylulose 5-phosphate (R01529, EC 5.1.3.1). Catalysed by ribulose-phosphate 3-epimerase: TM1040_3710.
5. D-Ribulose 5-phosphate <=> D-Ribose 5-phosphate. D-Ribose 5-phosphate <=> D-Ribulose 5-phosphate (R01056, EC 5.3.1.6). Catalysed by ribose 5-phosphate isomerase A: TM1040_1960; ribose 5-phosphate isomerase B: TM1040_2314.

[Reaction sequence 8]
1. 3-Phospho-D-glycerate <=> 3-Phosphonooxypyruvate. 3-Phospho-D-glycerate + NAD+ <=> 3-Phosphonooxypyruvate + NADH + H+ (R01513, EC 1.1.1.95). Catalysed by D-3-phosphoglycerate dehydrogenase / 2-oxoglutarate reductase: TM1040_3021.
2. 3-Phosphonooxypyruvate <=> O-Phospho-L-serine. O-Phospho-L-serine + 2-Oxoglutarate <=> 3-Phosphonooxypyruvate + L-Glutamate (R04173, EC 2.6.1.52). Catalysed by phosphoserine aminotransferase: TM1040_3020.
3. O-Phospho-L-serine => L-Serine. O-Phospho-L-serine + H2O <=> L-Serine + Orthophosphate (R00582, EC 3.1.3.3). Catalysed by phosphoserine phosphatase: TM1040_3019.

[Reaction sequence 9]
1. Oxaloacetate + Acetyl-CoA => Citrate. Citrate + CoA <=> Acetyl-CoA + H2O + Oxaloacetate (R00351, EC 2.3.3.1). Catalysed by citrate synthase: gltA (TM1040_1132).
2. Citrate => Isocitrate. Citrate <=> cis-Aconitate + H2O (R01325, EC 4.2.1.3). Catalysed by aconitate hydratase 2 / 2-methylisocitrate dehydratase: TM1040_1026; aconitate hydratase A / 2-methylisocitrate dehydratase: TM1040_1006. Then: Isocitrate <=> cis-Aconitate + H2O (R01900, EC 4.2.1.3). Catalysed by aconitate hydratase 2 / 2-methylisocitrate dehydratase: TM1040_1026; aconitate hydratase A / 2-methylisocitrate dehydratase: TM1040_1006. Alternatively: Citrate <=> Isocitrate (R01324, EC 4.2.1.3). Catalysed by aconitate hydratase 2 / 2-methylisocitrate dehydratase: TM1040_1026; aconitate hydratase A / 2-methylisocitrate dehydratase: TM1040_1006.
3. Isocitrate => 2-Oxoglutarate. Isocitrate + NADP+ <=> Oxalosuccinate + NADPH + H+ (R01899, EC 1.1.1.42). Catalysed by isocitrate dehydrogenase: TM1040_0477. Then: Oxalosuccinate <=> 2-Oxoglutarate + CO2 (R00268, EC 1.1.1.42). Catalysed by isocitrate dehydrogenase: TM1040_0477. Alternatively: Isocitrate + NADP+ <=> 2-Oxoglutarate + CO2 + NADPH + H+ (R00267, EC 1.1.1.42). Catalysed by isocitrate dehydrogenase: TM1040_0477.

[Reaction sequence 10]
1. L-Glutamate => L-Glutamyl 5-phosphate. ATP + L-Glutamate <=> ADP + L-Glutamyl 5-phosphate (R00239, EC 2.7.2.11). Catalysed by glutamate 5-kinase: TM1040_1204.
2. L-Glutamyl 5-phosphate => L-Glutamate 5-semialdehyde. L-Glutamate 5-semialdehyde + Orthophosphate + NADP+ <=> L-Glutamyl 5-phosphate + NADPH + H+ (R03313, EC 1.2.1.41). Catalysed by glutamate-5-semialdehyde dehydrogenase: TM1040_1205.
3. L-Glutamate 5-semialdehyde => (S)-1-Pyrroline-5-carboxylate. L-Glutamate 5-semialdehyde <=> (S)-1-Pyrroline-5-carboxylate + H2O (R03314). Non-enzymatic.
4. (S)-1-Pyrroline-5-carboxylate => L-Proline. L-Proline + NADP+ <=> (S)-1-Pyrroline-5-carboxylate + NADPH + H+ (R01251, EC 1.5.1.2). Catalysed by pyrroline-5-carboxylate reductase: TM1040_0623.

[Reaction sequence 11]
1. Carbamoyl phosphate + L-Ornithine => L-Citrulline. Carbamoyl phosphate + L-Ornithine <=> Orthophosphate + L-Citrulline (R01398, EC 2.1.3.3). Catalysed by ornithine carbamoyltransferase: TM1040_0666.
2. L-Citrulline + L-Aspartate => N-(L-Arginino)succinate. ATP + L-Citrulline + L-Aspartate <=> AMP + Diphosphate + N-(L-Arginino)succinate (R01954, EC 6.3.4.5). Catalysed by argininosuccinate synthase: TM1040_2883.
3. N-(L-Arginino)succinate => L-Arginine + Fumarate. N-(L-Arginino)succinate <=> Fumarate + L-Arginine (R01086, EC 4.3.2.1). Catalysed by argininosuccinate lyase: TM1040_3732.

[Reaction sequence 12]
1. L-Serine => O-Acetyl-L-serine. L-Serine + Acetyl-CoA <=> O-Acetyl-L-serine + CoA (R00586, EC 2.3.1.30). Catalysed by serine O-acetyltransferase: TM1040_0510, TM1040_1075.
2. O-Acetyl-L-serine + Hydrogen sulfide => L-Cysteine. O-Acetyl-L-serine + Hydrogen sulfide <=> L-Cysteine + Acetate (R00897, EC 2.5.1.47). Catalysed by cysteine synthase: cysK (TM1040_1439).

[Reaction sequence 13 (genes listed for only part of it)]
1. 5-Phospho-alpha-D-ribose 1-diphosphate => 1-(5-Phospho-D-ribosyl)-ATP. 1-(5-Phospho-D-ribosyl)-ATP + Diphosphate <=> ATP + 5-Phospho-alpha-D-ribose 1-diphosphate (R01071, EC 2.4.2.17). Catalysed by ATP phosphoribosyltransferase: TM1040_0505; ATP phosphoribosyltransferase regulatory subunit: TM1040_0504.
2. 1-(5-Phospho-D-ribosyl)-ATP => Phosphoribosyl-AMP. 1-(5-Phospho-D-ribosyl)-ATP + H2O <=> Phosphoribosyl-AMP + Diphosphate (R04035, EC 3.6.1.31). Catalysed by phosphoribosyl-ATP pyrophosphohydrolase: TM1040_2042.
3. Phosphoribosyl-AMP => 5-(5-Phospho-D-ribosylaminoformimino)-1-(5-phosphoribosyl)-imidazole-4-carboxamide. Phosphoribosyl-AMP + H2O <=> 5-(5-Phospho-D-ribosylaminoformimino)-1-(5-phosphoribosyl)-imidazole-4-carboxamide (R04037, EC 3.5.4.19). Catalysed by phosphoribosyl-AMP cyclohydrolase: TM1040_1394.
4. 5-(5-Phospho-D-ribosylaminoformimino)-1-(5-phosphoribosyl)-imidazole-4-carboxamide <=> N-(5'-Phospho-D-1'-ribulosylformimino)-5-amino-1-(5''-phospho-D-ribosyl)-4-imidazolecarboxamide (R04640, EC 5.3.1.16). Catalysed by phosphoribosylformimino-5-aminoimidazole carboxamide ribotide isomerase: TM1040_1053, TM1040_2039.
5. N-(5'-Phospho-D-1'-ribulosylformimino)-5-amino-1-(5''-phospho-D-ribosyl)-4-imidazolecarboxamide => D-erythro-1-(Imidazol-4-yl)glycerol 3-phosphate. N-(5'-Phospho-D-1'-ribulosylformimino)-5-amino-1-(5''-phospho-D-ribosyl)-4-imidazolecarboxamide + L-Glutamine <=> D-erythro-1-(Imidazol-4-yl)glycerol 3-phosphate + 1-(5'-Phosphoribosyl)-5-amino-4-imidazolecarboxamide + L-Glutamate (R04558, EC 4.3.2.10). Catalysed by imidazole glycerol-phosphate synthase subunit HisF: TM1040_2041; imidazole glycerol-phosphate synthase subunit HisH: TM1040_2034.
6. D-erythro-1-(Imidazol-4-yl)glycerol 3-phosphate => 3-(Imidazol-4-yl)-2-oxopropyl phosphate. D-erythro-1-(Imidazol-4-yl)glycerol 3-phosphate <=> 3-(Imidazol-4-yl)-2-oxopropyl phosphate + H2O (R03457, EC 4.2.1.19). Catalysed by imidazoleglycerol-phosphate dehydratase: TM1040_2033.
7. 3-(Imidazol-4-yl)-2-oxopropyl phosphate => L-Histidinol phosphate. L-Histidinol phosphate + 2-Oxoglutarate <=> 3-(Imidazol-4-yl)-2-oxopropyl phosphate + L-Glutamate (R03243, EC 2.6.1.9). Catalysed by histidinol-phosphate aminotransferase: TM1040_1981, TM1040_2101.
8. L-Histidinol phosphate => L-Histidinol. Reaction R03013. No gene is listed for this step.
9. L-Histidinol => L-Histidinal. L-Histidinol + NAD+ <=> L-Histidinal + NADH + H+ (R03012, EC 1.1.1.23). Catalysed by histidinol dehydrogenase: TM1040_3563.
10. L-Histidinal => L-Histidine. L-Histidinal + H2O + NAD+ <=> L-Histidine + NADH + H+ (R01163, EC 1.1.1.23). Catalysed by histidinol dehydrogenase: TM1040_3563.

[Reaction sequence 14 (genes listed for only part of it)]
1. L-Aspartate => 4-Phospho-L-aspartate. Reaction R00480 (TM1040_0554, TM1040_1934), as in step 1 of reaction sequence 2.
2. 4-Phospho-L-aspartate => L-Aspartate 4-semialdehyde. Reaction R02291 (TM1040_3459), as in step 2 of reaction sequence 2.
3. L-Aspartate 4-semialdehyde => L-Homoserine. L-Homoserine + NAD+ <=> L-Aspartate 4-semialdehyde + NADH + H+ (R01773, EC 1.1.1.3). Catalysed by homoserine dehydrogenase: TM1040_2164. Alternatively: L-Homoserine + NADP+ <=> L-Aspartate 4-semialdehyde + NADPH + H+ (R01775, EC 1.1.1.3). Catalysed by homoserine dehydrogenase: TM1040_2164.
4. L-Homoserine => O-Succinyl-L-homoserine. Succinyl-CoA + L-Homoserine <=> CoA + O-Succinyl-L-homoserine (R01777, EC 2.3.1.46). Catalysed by homoserine O-succinyltransferase/O-acetyltransferase: TM1040_1379.
5. O-Succinyl-L-homoserine => L-Cystathionine. Reaction R03260. No gene is listed for this step.
6. From the product of step 3: L-Homoserine => O-Phospho-L-homoserine. Reaction R01771. No gene is listed for this step.
7. O-Phospho-L-homoserine => L-Cystathionine. Reaction R13363. No gene is listed for this step.
8. L-Cystathionine => L-Homocysteine. L-Cystathionine + H2O <=> L-Homocysteine + Ammonia + Pyruvate (R01286, EC 4.4.1.13). Catalysed by cysteine-S-conjugate beta-lyase: aminotransferase (TM1040_2581).
9. L-Homocysteine => L-Methionine. 5-Methyltetrahydrofolate + L-Homocysteine <=> Tetrahydrofolate + L-Methionine (R00946, EC 2.1.1.13). Catalysed by 5-methyltetrahydrofolate--homocysteine methyltransferase: TM1040_1186, TM1040_1468, TM1040_3617, TM1040_3618.

[Reaction sequence 15]
1. Chorismate <=> Prephenate (R01715, EC 5.4.99.5). Catalysed by chorismate mutase: TM1040_2606.
2. Prephenate => Phenylpyruvate. Prephenate <=> Phenylpyruvate + H2O + CO2 (R01373, EC 4.2.1.51). Catalysed by prephenate dehydratase: TM1040_2554.
3. Phenylpyruvate => L-Phenylalanine. L-Phenylalanine + 2-Oxoglutarate <=> Phenylpyruvate + L-Glutamate (R00694, EC 2.6.1.1, 2.6.1.9). Catalysed by aspartate aminotransferase: TM1040_1734; aspartate aminotransferase: TM1040_2635; histidinol-phosphate aminotransferase: TM1040_1981, TM1040_2101.

[Reaction sequence 16 (genes listed for only part of it)]
1. Pyruvate => (R)-2-Methylmalate. Reaction R07399. No gene is listed for this step.
2. (R)-2-Methylmalate => 2-Methylmaleate. (R)-2-Methylmalate <=> 2-Methylmaleate + H2O (R03896, EC 4.2.1.35). Catalysed by 3-isopropylmalate/(R)-2-methylmalate dehydratase large subunit: TM1040_2508; 3-isopropylmalate/(R)-2-methylmalate dehydratase small subunit: TM1040_2509.
3. 2-Methylmaleate => D-erythro-3-Methylmalate. 2-Methylmaleate + H2O <=> D-erythro-3-Methylmalate (R03898, EC 4.2.1.35). Catalysed by 3-isopropylmalate/(R)-2-methylmalate dehydratase large subunit: TM1040_2508; 3-isopropylmalate/(R)-2-methylmalate dehydratase small subunit: TM1040_2509.
4. D-erythro-3-Methylmalate => 2-Oxobutanoate. 2-Oxobutanoate + CO2 + NADH + H+ <=> D-erythro-3-Methylmalate + NAD+ (R00994, EC 1.1.1.85). Catalysed by 3-isopropylmalate dehydrogenase: TM1040_3762.

[Further reactions]
N-Acetyl-L-citrulline => L-Citrulline. N-Acetyl-L-citrulline + H2O <=> Acetate + L-Citrulline (R09107, EC 3.5.1.16). Catalysed by acetylornithine deacetylase: TM1040_0717, TM1040_3265.
L-Threonine => 2-Oxobutanoate. L-Threonine <=> 2-Oxobutanoate + Ammonia (R00996, EC 4.3.1.19). Catalysed by threonine dehydratase: TM1040_2885, TM1040_3011, TM1040_3568.
L-Methionine => S-Adenosyl-L-methionine. Orthophosphate + Diphosphate + S-Adenosyl-L-methionine <=> ATP + L-Methionine + H2O (R00177, EC 2.5.1.6). Catalysed by S-adenosylmethionine synthetase: TM1040_0193.
L-Arginine => L-Ornithine + Urea. L-Arginine + H2O <=> L-Ornithine + Urea (R00551, EC 3.5.3.1). Catalysed by arginase: TM1040_1165.
O-Phospho-L-homoserine => L-Threonine. O-Phospho-L-homoserine + H2O <=> L-Threonine + Orthophosphate (R01466, EC 4.2.3.1). Catalysed by threonine synthase: TM1040_2330.
D-Fructose 1,6-bisphosphate <=> D-Glyceraldehyde 3-phosphate. D-Fructose 1,6-bisphosphate <=> Glycerone phosphate + D-Glyceraldehyde 3-phosphate (R01068, EC 4.1.2.13). Catalysed by fructose-bisphosphate aldolase, class I: TM1040_1976; fructose-bisphosphate aldolase, class II: TM1040_3351.
Prephenate => 3-(4-Hydroxyphenyl)pyruvate. Prephenate + NAD+ <=> 3-(4-Hydroxyphenyl)pyruvate + CO2 + NADH + H+ (R01728, EC 1.3.1.12). Catalysed by cyclohexadieny/prephenate dehydrogenase: TM1040_2100.
3-(4-Hydroxyphenyl)pyruvate => L-Tyrosine. L-Tyrosine + 2-Oxoglutarate <=> 3-(4-Hydroxyphenyl)pyruvate + L-Glutamate (R00734, EC 2.6.1.1, 2.6.1.9). Catalysed by aspartate aminotransferase: TM1040_1734; aspartate aminotransferase: TM1040_2635; histidinol-phosphate aminotransferase: TM1040_1981, TM1040_2101.
L-Arogenate => L-Tyrosine. L-Arogenate + NAD+ <=> L-Tyrosine + CO2 + NADH + H+ (R00732, EC 1.3.1.43). Catalysed by cyclohexadieny/prephenate dehydrogenase: TM1040_2100.
L-Arogenate => L-Phenylalanine. L-Arogenate <=> L-Phenylalanine + H2O + CO2 (R00691, EC 4.2.1.51). Catalysed by prephenate dehydratase: TM1040_2554.
D-Ribose 5-phosphate => 5-Phospho-alpha-D-ribose 1-diphosphate. ATP + D-Ribose 5-phosphate <=> AMP + 5-Phospho-alpha-D-ribose 1-diphosphate (R01049, EC 2.7.6.1). Catalysed by ribose-phosphate pyrophosphokinase: TM1040_2075.
N6-(L-1,3-Dicarboxypropyl)-L-lysine => L-Lysine. N6-(L-1,3-Dicarboxypropyl)-L-lysine + NAD+ + H2O <=> L-Lysine + 2-Oxoglutarate + NADH + H+ (R00715, EC 1.5.1.7). Catalysed by saccharopine dehydrogenase (NAD+, L-lysine forming): TM1040_0107.
L-Aspartate 4-semialdehyde => L-2,4-Diaminobutanoate. L-Glutamate + L-Aspartate 4-semialdehyde <=> 2-Oxoglutarate + L-2,4-Diaminobutanoate (R06977, EC 2.6.1.76). Catalysed by diaminobutyrate-2-oxoglutarate transaminase: TM1040_0552.
Pyruvate => Oxaloacetate. ATP + Pyruvate + HCO3- <=> ADP + Orthophosphate + Oxaloacetate (R00344, EC 6.4.1.1). Catalysed by pyruvate carboxylase: TM1040_2028.
3-Methyl-2-oxobutanoic acid => alpha-Isopropylmalate. alpha-Isopropylmalate + CoA <=> Acetyl-CoA + 3-Methyl-2-oxobutanoic acid + H2O (R01213, EC 2.3.3.13). Catalysed by 2-isopropylmalate synthase: TM1040_1154, TM1040_2282.
alpha-Isopropylmalate => (2R,3S)-3-Isopropylmalate. (2R,3S)-3-Isopropylmalate <=> alpha-Isopropylmalate (R10170, EC 4.2.1.33). Catalysed by 3-isopropylmalate/(R)-2-methylmalate dehydratase large subunit: TM1040_2508; 3-isopropylmalate/(R)-2-methylmalate dehydratase small subunit: TM1040_2509.
(2R,3S)-3-Isopropylmalate => 4-Methyl-2-oxopentanoate. (2R,3S)-3-Isopropylmalate + NAD+ <=> 4-Methyl-2-oxopentanoate + CO2 + NADH + H+ (R10052, EC 1.1.1.85). Catalysed by 3-isopropylmalate dehydrogenase: TM1040_3762.
L-Aspartate <=> Oxaloacetate. L-Aspartate + 2-Oxoglutarate <=> Oxaloacetate + L-Glutamate (R00355, EC 2.6.1.1). Catalysed by aspartate aminotransferase: TM1040_1734; aspartate aminotransferase: TM1040_2635.
L-Glutamate => L-Glutamine. ATP + L-Glutamate + Ammonia <=> ADP + Orthophosphate + L-Glutamine (R00253, EC 6.3.1.2). Catalysed by glutamine synthetase: TM1040_1022, TM1040_1836, TM1040_1838, TM1040_2783, TM1040_3720.
L-Glutamine => L-Glutamate. 2 L-Glutamate + NADP+ <=> L-Glutamine + 2-Oxoglutarate + NADPH + H+ (R00114, EC 1.4.1.13). Catalysed by glutamate synthase (NADPH) large chain: TM1040_2823; glutamate synthase (NADPH) small chain: TM1040_2822.
L-Threonine <=> Glycine. L-Threonine <=> Glycine + Acetaldehyde (R00751, EC 4.1.2.48). Catalysed by threonine aldolase: TM1040_0162.
Glycine <=> L-Serine. 5,10-Methylenetetrahydrofolate + Glycine + H2O <=> Tetrahydrofolate + L-Serine (R00945, EC 2.1.2.1). Catalysed by glycine hydroxymethyltransferase: TM1040_1579.
L-Serine => Pyruvate. L-Serine <=> Pyruvate + Ammonia (R00220, EC 4.3.1.17, 4.3.1.19). Catalysed by L-serine dehydratase: TM1040_1962; threonine dehydratase: TM1040_2885, TM1040_3011, TM1040_3568.
L-Ornithine => L-Proline. L-Ornithine <=> L-Proline + Ammonia (R00671, EC 4.3.1.12). Catalysed by ornithine cyclodeaminase: TM1040_1163.
(S)-1-Pyrroline-5-carboxylate => L-Proline. L-Proline + NAD+ <=> (S)-1-Pyrroline-5-carboxylate + NADH + H+ (R01248, EC 1.5.1.2). Catalysed by pyrroline-5-carboxylate reductase: TM1040_0623.
O-Phospho-L-serine => L-Cysteine. O-Phospho-L-serine + Hydrogen sulfide <=> L-Cysteine + Orthophosphate (R07274, EC 2.5.1.47). Catalysed by cysteine synthase: cysK.
L-Histidinol => L-Histidine. L-Histidinol + 2 NAD+ + H2O <=> L-Histidine + 2 NADH + 2 H+ (R01158, EC 1.1.1.23). Catalysed by histidinol dehydrogenase: TM1040_3563.
L-Leucine <=> 4-Methyl-2-oxopentanoate. L-Leucine + 2-Oxoglutarate <=> 4-Methyl-2-oxopentanoate + L-Glutamate (R01090, EC 2.6.1.42). Catalysed by branched-chain amino acid aminotransferase: TM1040_2926, aminotransferase.

The pathway described above: Biosynthesis of amino acids - Ruegeria sp. TM1040
KEGG pathway sit01230
Class: Pathway map

[Modules complete in this genome]
Valine/isoleucine biosynthesis, pyruvate => valine / 2-oxobutanoate => isoleucine (M00019)
Serine biosynthesis, glycerate-3P => serine (M00020)
Cysteine biosynthesis, serine => cysteine (M00021)
Shikimate pathway, phosphoenolpyruvate + erythrose-4P => chorismate (M00022)
Tryptophan biosynthesis, chorismate => tryptophan (M00023)
Ornithine biosynthesis, glutamate => ornithine (M00028)
Ectoine biosynthesis, aspartate => ectoine (M00033)
Citrate cycle, first carbon oxidation, oxaloacetate => 2-oxoglutarate (M00010)
Glycolysis, core module involving three-carbon compounds (M00002)
PRPP biosynthesis, ribose-5P => PRPP (M00005)
Pentose phosphate pathway, non-oxidative phase, fructose-6P => ribose-5P (M00007)
Proline biosynthesis, glutamate => proline (M00015)
Lysine biosynthesis, succinyl-DAP pathway, aspartate => lysine (M00016)
Isoleucine biosynthesis, threonine => 2-oxobutanoate => isoleucine (M00570)
Leucine biosynthesis, 2-oxoisovalerate => 2-oxoisocaproate (M00432)
Arginine biosynthesis, ornithine => arginine (M00844)
